Path2Models BMID000000141991: Limonene and pinene degradation
Organism: Bacillus cereus (strain B4264)
4 reactions and 5 genes.
The model assigns no subsystems; reactions are grouped by the KEGG pathway of their KEGG reaction, so a group may be only a fragment of its pathway. Arrows are two-way because the pipeline did not curate directions.

reaction | equation | compartment | EC | gene rule | PMID
alpha-Pinene dehydrogenase | H2O + Myrtenol + an oxidized electron acceptor <-> AH2 + dioxygen + alpha-pinene | intracellular | 1.14.-.- | BCB4264_A2651 | -
alpha-Pinene monooxygenase | H2O + pinocarveol <-> 2 H(+) + dioxygen + alpha-pinene + 2 e(-) | intracellular | 1.14.-.- | BCB4264_A2651 | -
Aldehyde:NAD+ oxidoreductase | H2O + perillyl aldehyde + NAD(+) <-> 2 H(+) + NADH(2-) + perillate | intracellular | 1.2.1.3 | BCB4264_A1336 or BCB4264_A2843 or BCB4264_A3662 | -
2,6-Dimethyl-5-methylene-3-oxo-heptanoyl-CoA C-acetyltransferase | CoA + 2,6-Dimethyl-5-methylene-3-oxo-heptanoyl-CoA <-> propionyl-CoA(4-) + 3-Isopropylbut-3-enoyl-CoA | intracellular | 2.3.1.- | BCB4264_A1401 | -